Pathway: Carbon fixation in photosynthetic organisms - Chlamydia trachomatis C/TW-3
KEGG pathway ctct00710
Organism: Chlamydia trachomatis C/TW-3 (Prokaryotes > Bacteria > Chlamydiota > Chlamydia)
Derived from the reference map by orthology, which does not show that the pathway is active here.
Class: Metabolism > Energy metabolism

[Reductive pentose phosphate cycle (Calvin cycle) (module M00165, partly present)]
(1) CO2 + D-Ribulose 1,5-bisphosphate => 3-Phospho-D-glycerate. Reaction R00024. No gene is listed for this step.
(2) 3-Phospho-D-glycerate => 3-Phospho-D-glyceroyl phosphate. ATP + 3-Phospho-D-glycerate <=> ADP + 3-Phospho-D-glyceroyl phosphate (R01512, EC 2.7.2.3). Catalysed by phosphoglycerate kinase: pgk (CTW3_03870).
(3) 3-Phospho-D-glyceroyl phosphate => D-Glyceraldehyde 3-phosphate. D-Glyceraldehyde 3-phosphate + Orthophosphate + NAD+ <=> 3-Phospho-D-glyceroyl phosphate + NADH + H+ (R01061, EC 1.2.1.12). Catalysed by glyceraldehyde 3-phosphate dehydrogenase (phosphorylating): CTW3_02820.
(4) D-Glyceraldehyde 3-phosphate <=> Glycerone phosphate (R01015, EC 5.3.1.1). Catalysed by triosephosphate isomerase (TIM): CTW3_01785.
(5) D-Glyceraldehyde 3-phosphate + Glycerone phosphate => D-Fructose 1,6-bisphosphate. D-Fructose 1,6-bisphosphate <=> Glycerone phosphate + D-Glyceraldehyde 3-phosphate (R01068, EC 4.1.2.13). Catalysed by fructose-bisphosphate aldolase, class I: CTW3_01160.
(6) D-Fructose 1,6-bisphosphate => D-Fructose 6-phosphate. Reaction R00762. No gene is listed for this step.
(7) D-Fructose 6-phosphate + D-Glyceraldehyde 3-phosphate <=> D-Erythrose 4-phosphate + D-Xylulose 5-phosphate (R01067, EC 2.2.1.1). Catalysed by transketolase: CTW3_04210.
(8) D-Erythrose 4-phosphate + Glycerone phosphate => Sedoheptulose 1,7-bisphosphate. Sedoheptulose 1,7-bisphosphate <=> Glycerone phosphate + D-Erythrose 4-phosphate (R01829, EC 4.1.2.13). Catalysed by fructose-bisphosphate aldolase, class I: CTW3_01160.
(9) From the product of step 7: D-Erythrose 4-phosphate + D-Fructose 6-phosphate => Sedoheptulose 7-phosphate + D-Glyceraldehyde 3-phosphate. Sedoheptulose 7-phosphate + D-Glyceraldehyde 3-phosphate <=> D-Erythrose 4-phosphate + D-Fructose 6-phosphate (R08575, EC 2.2.1.2). Catalysed by transaldolase: CTW3_01685.
(10) From the product of step 8: Sedoheptulose 1,7-bisphosphate => Sedoheptulose 7-phosphate. Reaction R01845. No gene is listed for this step.
(11) Sedoheptulose 7-phosphate + D-Glyceraldehyde 3-phosphate <=> D-Ribose 5-phosphate + D-Xylulose 5-phosphate (R01641, EC 2.2.1.1). Catalysed by transketolase: CTW3_04210.
(12) D-Ribose 5-phosphate <=> D-Ribulose 5-phosphate (R01056, EC 5.3.1.6). Catalysed by ribose 5-phosphate isomerase A: CTW3_01150.
(13) From the product of step 11: D-Xylulose 5-phosphate => D-Ribulose 5-phosphate. D-Ribulose 5-phosphate <=> D-Xylulose 5-phosphate (R01529, EC 5.1.3.1). Catalysed by ribulose-phosphate 3-epimerase: CTW3_00645.
(14) D-Ribulose 5-phosphate => D-Ribulose 1,5-bisphosphate. Reaction R01523. No gene is listed for this step.

[Further reactions]
* Oxaloacetate => (S)-Malate. (S)-Malate + NAD+ <=> Oxaloacetate + NADH + H+ (R00342, EC 1.1.1.37). Catalysed by malate dehydrogenase: CTW3_02055.
